A KEGG organism pathway
Organism: Lacticaseibacillus rhamnosus LOCK900 (Prokaryotes > Bacteria > Bacilli > Lacticaseibacillus)
Derived from the reference map by orthology, which does not show that the pathway is active here.

Reactions
  1D-myo-Inositol 3-phosphate => myo-Inositol. 1D-myo-Inositol 3-phosphate + H2O <=> myo-Inositol + Orthophosphate (R01187, EC 3.1.3.25). Catalysed by myo-inositol-1(or 4)-monophosphatase: LOCK900_1295.
  Inositol 1-phosphate => myo-Inositol. Inositol 1-phosphate + H2O <=> myo-Inositol + Orthophosphate (R01185, EC 3.1.3.25). Catalysed by myo-inositol-1(or 4)-monophosphatase: LOCK900_1295.
  myo-Inositol <=> 2,4,6/3,5-Pentahydroxycyclohexanone. myo-Inositol + NAD+ <=> 2,4,6/3,5-Pentahydroxycyclohexanone + NADH + H+ (R01183, EC 1.1.1.18). Catalysed by myo-inositol 2-dehydrogenase / D-chiro-inositol 1-dehydrogenase: LOCK900_0250, LOCK900_0251.
  2,4,6/3,5-Pentahydroxycyclohexanone <=> 3D-3,5/4-Trihydroxycyclohexane-1,2-dione. 2,4,6/3,5-Pentahydroxycyclohexanone <=> 3D-3,5/4-Trihydroxycyclohexane-1,2-dione + H2O (R02782, EC 4.2.1.44). Catalysed by inosose dehydratase: LOCK900_0252.
  3D-3,5/4-Trihydroxycyclohexane-1,2-dione => 5-Deoxy-D-glucuronate. 3D-3,5/4-Trihydroxycyclohexane-1,2-dione + H2O <=> 5-Deoxy-D-glucuronate (R08603, EC 3.7.1.22). Catalysed by 3D-(3,5/4)-trihydroxycyclohexane-1,2-dione acylhydrolase (decyclizing): LOCK900_0249.
  5-Deoxy-D-glucuronate <=> 2-Deoxy-5-keto-D-gluconic acid (R08503, EC 5.3.1.30). Catalysed by 5-deoxy-glucuronate isomerase: LOCK900_0247.
  2-Deoxy-5-keto-D-gluconic acid => 2-Deoxy-5-keto-D-gluconic acid 6-phosphate. 2-Deoxy-5-keto-D-gluconic acid + ATP <=> 2-Deoxy-5-keto-D-gluconic acid 6-phosphate + ADP (R05661, EC 2.7.1.92). Catalysed by 5-dehydro-2-deoxygluconokinase: LOCK900_0248.
  2-Deoxy-5-keto-D-gluconic acid 6-phosphate => Glycerone phosphate + 3-Oxopropanoate. 2-Deoxy-5-keto-D-gluconic acid 6-phosphate <=> 3-Oxopropanoate + Glycerone phosphate (R05378, EC 4.1.2.29). Catalysed by 6-phospho-5-dehydro-2-deoxy-D-gluconate aldolase: LOCK900_0253.
  3-Oxopropanoate => Acetyl-CoA. 3-Oxopropanoate + CoA + NAD+ <=> Acetyl-CoA + CO2 + NADH + H+ (R00705, EC 1.2.1.18, 1.2.1.27). Catalysed by malonate-semialdehyde dehydrogenase (acetylating) / methylmalonate-semialdehyde dehydrogenase: LOCK900_0246.
  3-Oxopropanoate => Acetyl-CoA. 3-Oxopropanoate + CoA + NADP+ <=> Acetyl-CoA + CO2 + NADPH + H+ (R00706, EC 1.2.1.18). Catalysed by malonate-semialdehyde dehydrogenase (acetylating) / methylmalonate-semialdehyde dehydrogenase: LOCK900_0246.
  Glycerone phosphate => D-Glyceraldehyde 3-phosphate. D-Glyceraldehyde 3-phosphate <=> Glycerone phosphate (R01015, EC 5.3.1.1). Catalysed by triosephosphate isomerase (TIM): LOCK900_0901.
  myo-Inositol 4-phosphate => myo-Inositol. myo-Inositol 4-phosphate + H2O <=> myo-Inositol + Orthophosphate (R01186, EC 3.1.3.25). Catalysed by myo-inositol-1(or 4)-monophosphatase: LOCK900_1295.
  1D-chiro-Inositol <=> 1-Keto-D-chiro-inositol. 1D-chiro-Inositol + NAD+ <=> 1-Keto-D-chiro-inositol + NADH + H+ (R09951, EC 1.1.1.369). Catalysed by myo-inositol 2-dehydrogenase / D-chiro-inositol 1-dehydrogenase: LOCK900_0250, LOCK900_0251.
  1-Keto-D-chiro-inositol <=> 2,4,6/3,5-Pentahydroxycyclohexanone (R09952, EC 5.3.99.11). Catalysed by 2-keto-myo-inositol isomerase: LOCK900_0255.

The pathway described above: Inositol phosphate metabolism - Lacticaseibacillus rhamnosus LOCK900
KEGG pathway lro00562
Class: Metabolism > Carbohydrate metabolism
